One subsystem of Staphylococcus aureus subsp. aureus Mu3 SEED model (ModelSEED/ProjectNotebooks), a genome-scale metabolic model of Staphylococcus aureus subsp. aureus Mu3: 7 reactions and 8 genes.

1. N2-Acetyl-L-ornithine amidohydrolase, EC 3.5.1.14
   H2O + N-Acetylornithine <-> Acetate + Ornithine  (cytosol)
   Genes: peg.1845

2. Carbamoyl-phosphate:L-ornithine carbamoyltransferase, EC 2.1.3.3
   Ornithine + Carbamoylphosphate -> Phosphate + 2 H+ + Citrulline  (cytosol)
   Genes: (peg.1068) or (peg.2419)

3. L-Citrulline:L-aspartate ligase (AMP-forming), EC 6.3.4.5
   ATP + L-Aspartate + Citrulline <-> PPi + AMP + L-Argininosuccinate  (cytosol)
   Genes: peg.881

4. N-(L-Argininosuccinate) arginie-lyase, EC 4.3.2.1
   L-Argininosuccinate <-> L-Arginine + Fumarate  (cytosol)
   Genes: peg.880

5. N2-Acetyl-L-ornithine:L-glutamate N-acetyltransferase, EC 2.3.1.35
   L-Glutamate + N-Acetylornithine <-> Ornithine + N-Acetyl-L-glutamate  (cytosol)
   Genes: peg.163

6. ATP:N-acetyl-L-glutamate 5-phosphotransferase, EC 2.7.2.8
   ATP + H+ + N-Acetyl-L-glutamate <-> ADP + n-acetylglutamyl-phosphate  (cytosol)
   Genes: peg.162

7. N-Acetyl-L-glutamate-5-semialdehyde:NADP+ 5-oxidoreductase, EC 1.2.1.38
   NADPH + n-acetylglutamyl-phosphate -> NADP + Phosphate + 2-Acetamido-5-oxopentanoate  (cytosol)
   Genes: peg.164

Genes: peg.880, peg.164, peg.881, peg.1068, peg.2419, peg.1845, peg.163, peg.162

Subsystem: Arginine Biosynthesis